A KEGG organism pathway
Organism: Sagittula sp. P11 (Prokaryotes > Bacteria > Alphaproteobacteria > Sagittula)
Derived from the reference map by orthology, which does not show that the pathway is active here.

## Reaction sequence 1 (genes listed for only part of it)
1) Pyruvate => (R)-2-Methylmalate. Reaction R07399. No gene is listed for this step.
2) (R)-2-Methylmalate <=> 2-Methylmaleate. (R)-2-Methylmalate <=> 2-Methylmaleate + H2O (R03896, EC 4.2.1.35). Catalysed by 3-isopropylmalate/(R)-2-methylmalate dehydratase large subunit: leuC (CDO87_09725); 3-isopropylmalate/(R)-2-methylmalate dehydratase small subunit: leuD (CDO87_09715).
3) 2-Methylmaleate <=> D-erythro-3-Methylmalate. 2-Methylmaleate + H2O <=> D-erythro-3-Methylmalate (R03898, EC 4.2.1.35). Catalysed by 3-isopropylmalate/(R)-2-methylmalate dehydratase large subunit: leuC; 3-isopropylmalate/(R)-2-methylmalate dehydratase small subunit: leuD.
4) D-erythro-3-Methylmalate <=> 2-Oxobutanoate. 2-Oxobutanoate + CO2 + NADH + H+ <=> D-erythro-3-Methylmalate + NAD+ (R00994, EC 1.1.1.85). Catalysed by 3-isopropylmalate dehydrogenase: leuB (CDO87_09685).

## Further reactions
- Pyruvate => Parapyruvate. Parapyruvate <=> 2 Pyruvate (R00008, EC 4.1.3.17). Catalysed by 4-hydroxy-4-methyl-2-oxoglutarate aldolase: ligK (CDO87_02620), CDO87_02245, CDO87_22290.
- Pyruvate => (S)-2-Acetolactate. (S)-2-Acetolactate + CO2 <=> 2 Pyruvate (R00226, EC 2.2.1.6). Catalysed by acetolactate synthase I/II/III large subunit: CDO87_26100, CDO87_02435, CDO87_20545, CDO87_18550; acetolactate synthase I/III small subunit: CDO87_20535.
- Propanoyl-CoA + Glyoxylate <=> L-erythro-3-Methylmalyl-CoA (R00934, EC 4.1.3.24). Catalysed by malyl-CoA/(S)-citramalyl-CoA lyase: CDO87_13335, CDO87_15505.
- L-erythro-3-Methylmalyl-CoA <=> 2-Methylfumaryl-CoA. L-erythro-3-Methylmalyl-CoA <=> 2-Methylfumaryl-CoA + H2O (R05076, EC 4.2.1.148). Catalysed by 2-methylfumaryl-CoA hydratase: CDO87_04375.
- Itaconate <=> Itaconyl-CoA. ATP + Itaconate + CoA <=> ADP + Orthophosphate + Itaconyl-CoA (R02404, EC 6.2.1.5). Catalysed by succinyl-CoA synthetase alpha subunit: CDO87_04425; succinyl-CoA synthetase beta subunit: CDO87_04415.
- Itaconyl-CoA <=> Itaconate. Succinyl-CoA + Itaconate <=> Succinate + Itaconyl-CoA (R02407, EC 2.8.3.-). Catalysed by itaconate CoA-transferase: CDO87_24640.
- (3S)-Citramalyl-CoA <=> Pyruvate. (3S)-Citramalyl-CoA <=> Acetyl-CoA + Pyruvate (R00237, EC 4.1.3.25). Catalysed by malyl-CoA/(S)-citramalyl-CoA lyase: CDO87_13335, CDO87_15505.
- (S)-2-Methylmalate <=> (3S)-Citramalyl-CoA. Succinyl-CoA + (S)-2-Methylmalate <=> Succinate + (3S)-Citramalyl-CoA (R03154, EC 2.8.3.22). Catalysed by itaconate CoA-transferase: CDO87_24640.

The pathway described above: C5-Branched dibasic acid metabolism - Sagittula sp. P11
KEGG pathway sagu00660
Class: Metabolism > Carbohydrate metabolism
